glycerol degradation I in an organism or community that the file does not name
Subsystem of GCA_025147325.1 (dienerlab/2026_strain_course), a genome-scale metabolic model of an organism or community that the file does not name. It holds 7 reactions and 3 genes.

reaction | equation | compartment | EC | gene rule | PMID
rxn05739_c0: glycerol-3-phosphate dehydrogenase (menaquinone 7) | Glycerol-3-phosphate + Menaquinone 7 → Glycerone-phosphate + mql7 | cytosol | 1.1.5.3 | CP102262_1_958 and CP102262_1_959 and CP102262_1_960 | -
rxn08556_c0: sn-glycerol 3-phosphate:ubiquinone-8 oxidoreductase | Glycerol-3-phosphate + Ubiquinone-8 → Glycerone-phosphate + Ubiquinol-8 | cytosol | 1.1.5.3 | CP102262_1_958 and CP102262_1_959 and CP102262_1_960 | -
rxn08557_c0: glycerol-3-phosphate dehydrogenase (menaquinone-8) | Glycerol-3-phosphate + Menaquinone 8 → Glycerone-phosphate + Menaquinol 8 | cytosol | 1.1.5.3 | CP102262_1_958 and CP102262_1_959 and CP102262_1_960 | -
rxn08558_c0: anaerobic glycerol-3-phosphate dehydrogenase | Glycerol-3-phosphate + 2-Demethylmenaquinone 8 → Glycerone-phosphate + 2-Demethylmenaquinol 8 | cytosol | 1.1.5.3 | CP102262_1_958 and CP102262_1_959 and CP102262_1_960 | -
rxn13709_c0: glycerol-3-phosphate dehydrogenase (methylmenaquinone 7) | Glycerol-3-phosphate + methylmenaquinone 7 → Glycerone-phosphate + methymenaquinol 7 | cytosol | 1.1.5.3 | CP102262_1_958 and CP102262_1_959 and CP102262_1_960 | -
rxn14017_c0: sn-glycerol 3-phosphate:ubiquinone oxidoreductase | Glycerol-3-phosphate + Q → Glycerone-phosphate + QH2 | cytosol | 1.1.5.3 | CP102262_1_958 and CP102262_1_959 and CP102262_1_960 | -
rxn14229_c0: sn-glycerol 3-phosphate:quinone oxidoreductase | Glycerol-3-phosphate + Chinone → Glycerone-phosphate + Quinol | cytosol | 1.1.5.3 | CP102262_1_958 and CP102262_1_959 and CP102262_1_960 | -

Genes: CP102262_1_958, CP102262_1_959, CP102262_1_960